Chlorocyclohexane and chlorobenzene degradation in Porphyromonas gingivalis A7A1-28
Subsystem of 1403338.3 (emmamglass/PATHGENN), a genome-scale metabolic model of Porphyromonas gingivalis A7A1-28. It holds 5 reactions and 1 gene.
The model file names no subsystems; reactions are grouped by the subsystem or pathway that their identifiers have in BiGG, VMH, KEGG or MetaCyc, so a group may be only a fragment of its pathway.
Identifiers like thc:TCCBUS3UF1_17280 are KEGG genes, often of other species, which seem to stand in for this genome's matching genes.

- trans-4-Carboxymethylenebut-2-en-4-olide + H2O <-> Maleylacetate + H+ in the cytosol. 4-carboxymethylenebut-2-en-4-olide lactonohydrolase (EC 3.1.1.45), encoded by thc:TCCBUS3UF1_17280.
- 4-Carboxymethylenebut-2-en-4-olide + H2O <-> H+ + Maleylacetate in the cytosol. 4-Carboxymethylenebut-2-en-4-olide lactonohydrolase (EC 3.1.1.45), encoded by thc:TCCBUS3UF1_17280.
- 2,5-Dichloro-carboxymethylenebut-2-en-4-olide + H2O -> 2,5-Dichloro-4-oxohex-2-enedioate + H+ in the cytosol. 4-carboxymethylenebut-2-en-4-olide lactonohydrolase (EC 3.1.1.45), encoded by thc:TCCBUS3UF1_17280.
- 2,3,5-Trichlorodienelactone + H2O -> 2,3,5-Trichloromaleylacetate + H+ in the cytosol. 2,3,5-trichlorodienelactone lactonohydrolase (EC 3.1.1.45), encoded by thc:TCCBUS3UF1_17280.
- Protoanemonin + H2O <-> cis-Acetylacrylate + H+ in the cytosol. Protoanemonin lactonohydrolase (EC 3.1.1.45), encoded by thc:TCCBUS3UF1_17280.